One subsystem of AGORA2 Streptococcus mutans NMT4863, a genome-scale metabolic model of Streptococcus mutans NMT4863, version 2.01: 27 reactions and 21 genes.

1. acyl-CoA dehydrogenase (Isobutiryl-CoA), EC 1.3.8.1
   2 isobutyryl-CoA(4-) + O2 -> 2 2-Methylprop-2-enoyl-CoA + 2 H2O  (cytosol)
   Genes: SMU57_RS05875

2. dihydroxy-acid dehydratase (2,3-dihydroxy-3-methylbutanoate), EC 4.2.1.9
   (R)-2,3-Dihydroxy-3-methylbutanoate -> 3-methyl-2-oxobutanoate + H2O  (cytosol)
   Genes: 857137.3.836.peg

3. 3-methyl-2-oxobutanoate synthase, EC 2.3.3.13, 4.1.3.12
   3-Carboxy-3-hydroxy-4-methylpentanoate + CoA + H+ <-> 3-methyl-2-oxobutanoate + Acetyl-CoA + H2O  (cytosol)
   Genes: 857137.3.615.peg

4. Valine Transaminase, EC 2.6.1.42, 2.6.1.6
   2-Oxoglutarate + L-valine <-> 3-methyl-2-oxobutanoate + L-glutamate  (cytosol)
   Genes: 857137.3.14_18.peg

5. Isoleucine Transaminase, EC 2.6.1.42
   2-Oxoglutarate + L-isoleucine <-> 3-methyl-2-oxopentanoate + L-glutamate  (cytosol)
   Genes: 857137.3.14_18.peg

6. 2-oxoisovalerate dehydrogenase (acylating; 3-methyl-2-oxopentanoate), EC 1.2.1.25
   3-methyl-2-oxopentanoate + CoA + NAD+ -> 2-methylbutanoyl-CoA(4-) + CO2 + NADH  (cytosol)

7. (S)-2-methylbutanoyl-CoA:oxygen 2,3-oxidoreductase, EC 1.3.8.1
   2 2-methylbutanoyl-CoA(4-) + O2 -> 2 2-methylcrotonoyl-CoA(4-) + 2 H2O  (cytosol)
   Genes: SMU57_RS05875

8. Leucine Transaminase, EC 2.6.1.42, 2.6.1.6, 2.6.1.67
   2-Oxoglutarate + L-leucine <-> 4-methyl-2-oxopentanoate + L-glutamate  (cytosol)
   Genes: 857137.3.14_18.peg

9. 2-oxoisovalerate dehydrogenase (acylating; 4-methyl-2-oxopentaoate), EC 1.2.1.25
   4-methyl-2-oxopentanoate + CoA + NAD+ <-> CO2 + Isovaleryl-CoA + NADH  (cytosol)

10. (2R,3S)-3-methylmalate:NAD+ oxidoreductase
   D-erythro-3-Methylmalate + NAD+ -> 2-Oxobutanoate + CO2 + NADH  (cytosol)
   Genes: 857137.3.614.peg

11. (S)-2-Aceto-2-hydroxybutanoate pyruvate-lyase (carboxylating), EC 2.2.1.6
   2-Oxobutanoate + Hydroxy ethyl Thiamin diphosphate <-> (S)-2-Aceto-2-hydroxybutanoate + Thiamine diphosphate  (cytosol)
   Genes: 857137.3.1000_7.peg or 857137.3.999_6.peg

12. (S)-2-Aceto-2-hydroxybutanoate isomerase, EC 1.1.1.86, 5.4.99.3
   (S)-2-Aceto-2-hydroxybutanoate <-> (R)-3-Hydroxy-3-methyl-2-oxopentanoate  (cytosol)
   Genes: (ilvC [WP_002262760.1] or SMU57_RS04285) or (ilvC [WP_002262760.1] or SMU57_RS04285)

13. (R)-2,3-Dihydroxy-3-methylpentanoate:NADP+ oxidoreductase, EC 1.1.1.86
   (R)-2,3-Dihydroxy-3-methylpentanoate + NADP+ <-> (R)-3-Hydroxy-3-methyl-2-oxopentanoate + H+ + NADPH  (cytosol)
   Genes: (ilvC [WP_002262760.1] or SMU57_RS04285) or (ilvC [WP_002262760.1] or SMU57_RS04285)

14. ketol-acid reductoisomerase (2-Acetolactate), EC 1.1.1.86
   (S)-2-Aceto-2-hydroxybutanoate + H+ + NADPH <-> (R)-2,3-Dihydroxy-3-methylpentanoate + NADP+  (cytosol)
   Genes: 857137.3.1001.peg

15. Dihydroxy-acid dehydratase (2,3-dihydroxy-3-methylpentanoate), EC 4.2.1.9
   (R)-2,3-Dihydroxy-3-methylpentanoate -> 3-methyl-2-oxopentanoate + H2O  (cytosol)
   Genes: 857137.3.836.peg

16. pyruvatethiamin diphosphate acetaldehydetransferase, EC 2.2.1.6
   H+ + Pyruvate + Thiamine diphosphate -> CO2 + Hydroxy ethyl Thiamin diphosphate  (cytosol)
   Genes: ((SMU57_RS04290 or ilvN [WP_002262761.1]) and SMU57_RS04295) or SMU57_RS07950 or (SMU57_RS00670 and SMU57_RS00675) or WP_002280701.1

17. 2-Acetolactate pyruvate-lyase (carboxylating), EC 2.2.1.6
   (S)-2-Acetolactate + Thiamine diphosphate <-> Hydroxy ethyl Thiamin diphosphate + Pyruvate  (cytosol)
   Genes: 857137.3.1000_7.peg or 857137.3.999_6.peg

18. acetolactate synthase, EC 2.2.1.6
   H+ + 2 Pyruvate -> (S)-2-Acetolactate + CO2  (cytosol)
   Genes: WP_002280701.1

19. (S)-2-Acetolactate isomerase, EC 5.4.99.3, 1.1.1.86
   (S)-2-Acetolactate <-> 2-Oxo-3-hydroxyisovalerate  (cytosol)
   Genes: 857137.3.1001.peg

20. ketol-acid reductoisomerase (2,3-dihydroxy-3-methylbutanoate), EC 1.1.1.86
   (R)-2,3-Dihydroxy-3-methylbutanoate + NADP+ <-> 2-Oxo-3-hydroxyisovalerate + H+ + NADPH  (cytosol)
   Genes: 857137.3.1001.peg

21. ketol-acid reductoisomerase (2,3-dihydroxy-3-methylbutanoate), EC 1.1.1.86
   (R)-2,3-Dihydroxy-3-methylbutanoate + NADP+ <-> (S)-2-Acetolactate + H+ + NADPH  (cytosol)
   Genes: 857137.3.1001.peg

22. Lipoamide synthase, EC 1.2.4.1
   S-Acetyldihydrolipoamide + Thiamine diphosphate -> Hydroxy ethyl Thiamin diphosphate + lipoamide  (cytosol)
   Genes: SMU57_RS00675 and SMU57_RS00670

23. 3-isopropylmalate dehydrogenase (EC 1.1.1.85)
   3-Carboxy-2-hydroxy-4-methylpentanoate + NAD+ <-> 3-Carboxy-4-methyl-2-oxopentanoate + H+ + NADH  (cytosol)
   Genes: 857137.3.614.peg

24. 2-Oxo-4-methyl-3-carboxypentanoate decarboxylation, EC 1.1.1.85
   3-Carboxy-4-methyl-2-oxopentanoate + H+ -> 4-methyl-2-oxopentanoate + CO2  (cytosol)

25. 3-isopropylmalate dehydratase, EC 4.2.1.33
   3-Carboxy-2-hydroxy-4-methylpentanoate <-> 2-Isopropylmaleate + H2O  (cytosol)
   Genes: 857137.3.612_16.peg or 857137.3.613_15.peg

26. 2-isopropylmalate hydratase, EC 4.2.1.33
   2-Isopropylmaleate + H2O <-> 3-Carboxy-3-hydroxy-4-methylpentanoate  (cytosol)
   Genes: 857137.3.612_16.peg or 857137.3.613_15.peg

27. (2R,3S)-2-methylmalyl-CoA hydro-lyase (2-methylfumaryl-CoA-forming)
   L-erythro-3-Methylmalyl-CoA <-> H2O + H+ + Mesaconyl-CoA  (cytosol)
   Genes: WP_002281708.1 or WP_002282282.1

Genes: ilvC, SMU57_RS04285, 857137.3.615.peg, 857137.3.1000_7.peg, 857137.3.999_6.peg, WP_002280701.1, SMU57_RS04290, ilvN, SMU57_RS04295, SMU57_RS07950, SMU57_RS00670, SMU57_RS00675, SMU57_RS05875, 857137.3.1001.peg, 857137.3.836.peg, 857137.3.14_18.peg, 857137.3.614.peg, 857137.3.612_16.peg, 857137.3.613_15.peg, WP_002281708.1, WP_002282282.1

Subsystem: Valine, leucine, and isoleucine metabolism